A KEGG organism pathway
Organism: Pseudomonas aeruginosa PA38182 (Prokaryotes > Bacteria > other Gammaproteobacteria > Pseudomonas)
The steps and any description are KEGG's general ones. This genome's genes are matched to them by orthology.
Only part of this genome's gene assignments is listed here.

## Genes
  sbcB (BN889_04804): exonuclease I [K01141; EC 3.1.11.1]
  ligA_1 (BN889_01625): NAD-dependent DNA ligase LigA [K01972; EC 6.5.1.2]
  ligA_2 (BN889_01626): NAD-dependent DNA ligase LigA [K01972; EC 6.5.1.2]
  dnaE_1 (BN889_04030): DNA polymerase III subunit alpha [K02337; EC 2.7.7.7]
  dnaE_2 (BN889_04031): DNA polymerase III subunit alpha [K02337; EC 2.7.7.7]
  dnaN_1 (BN889_00027): DNA polymerase III subunit beta [K02338; EC 2.7.7.7]
  dnaN_2 (BN889_00028): DNA polymerase III subunit beta [K02338; EC 2.7.7.7]
  holC (BN889_04262): DNA polymerase III subunit chi [K02339; EC 2.7.7.7]
  holA (BN889_04435): DNA polymerase III subunit delta [K02340; EC 2.7.7.7]
  holB (BN889_03309): DNA polymerase III subunit delta' [K02341; EC 2.7.7.7]
  dnaQ (BN889_01956): DNA polymerase III subunit epsilon [K02342; EC 2.7.7.7]
  BN889_03584: DNA polymerase III subunit epsilon [K02342; EC 2.7.7.7]
  ssb_1 (BN889_02142): single-stranded DNA-binding protein [K03111]
  ssb_2 (BN889_04707): single-stranded DNA-binding protein [K03111]
  BN889_06428: single-stranded DNA-binding protein [K03111]
  BN889_06470: single-stranded DNA-binding protein [K03111]
  BN889_07192: single-stranded DNA-binding protein [K03111]
  mutS (BN889_04008): DNA mismatch repair protein MutS [K03555]
  mutL (BN889_05485): DNA mismatch repair protein MutL [K03572]
  xseA (BN889_04198): exodeoxyribonuclease VII large subunit [K03601; EC 3.1.11.6]
  xseB (BN889_04491): exodeoxyribonuclease VII small subunit [K03602; EC 3.1.11.6]
  uvrD (BN889_06049): DNA-dependent helicase II [K03657; EC 5.6.2.4]
  BN889_07162: hypothetical protein [K03657; EC 5.6.2.4]
  BN889_07330: DNA adenine methyltransferase [K06223; EC 2.1.1.72]
  recJ (BN889_04119): single-stranded-DNA-specific exonuclease [K07462; EC 3.1.-.-]

The pathway described above: Mismatch repair - Pseudomonas aeruginosa PA38182
KEGG pathway paeu03430
Class: Genetic Information Processing > Replication and repair
